# Metabolic pathways - Buceros rhinoceros silvestris (rhinoceros hornbill) (part 1 of 11)
KEGG pathway brhi01100
Organism: Buceros rhinoceros silvestris (rhinoceros hornbill) (Eukaryotes > Animals > Birds > other Telluraves)
The steps and any description are KEGG's general ones. This genome's genes are matched to them by orthology.
Class: Pathway map

Fatty acid biosynthesis, elongation (module M00083, complete in this genome)
(1) Acetyl-[acyl-carrier protein] + Malonyl-[acyl-carrier protein] <=> Acetoacetyl-[acp]. Acetyl-[acyl-carrier protein] + Malonyl-[acyl-carrier protein] <=> Acetoacetyl-[acp] + CO2 + Acyl-carrier protein (R04355, EC 2.3.1.179, 2.3.1.85). Catalysed by fatty acid synthase, animal type: FASN (104490778); 3-oxoacyl-[acyl-carrier-protein] synthase II: 104487964.
(2) Acetoacetyl-[acp] <=> (3R)-3-Hydroxybutanoyl-[acyl-carrier protein]. (3R)-3-Hydroxybutanoyl-[acyl-carrier protein] + NADP+ <=> Acetoacetyl-[acp] + NADPH + H+ (R04533, EC 2.3.1.85, 1.1.1.-). Catalysed by fatty acid synthase, animal type: FASN; carbonyl reductase 4 / 3-oxoacyl-[acyl-carrier protein] reductase beta subunit: CBR4 (104491659).
(3) (3R)-3-Hydroxybutanoyl-[acyl-carrier protein] <=> But-2-enoyl-[acyl-carrier protein]. (3R)-3-Hydroxybutanoyl-[acyl-carrier protein] <=> But-2-enoyl-[acyl-carrier protein] + H2O (R04428, EC 2.3.1.85). Catalysed by fatty acid synthase, animal type: FASN.
(4) But-2-enoyl-[acyl-carrier protein] <=> Butyryl-[acp]. Butyryl-[acp] + NADP+ <=> But-2-enoyl-[acyl-carrier protein] + NADPH + H+ (R04430, EC 2.3.1.85, 1.3.1.-). Catalysed by fatty acid synthase, animal type: FASN; mitochondrial enoyl-[acyl-carrier protein] reductase / trans-2-enoyl-CoA reductase: MECR (104490730).
(5) Butyryl-[acp] + Malonyl-[acyl-carrier protein] <=> 3-Oxohexanoyl-[acp]. Butyryl-[acp] + Malonyl-[acyl-carrier protein] <=> 3-Oxohexanoyl-[acp] + CO2 + Acyl-carrier protein (R04952, EC 2.3.1.179, 2.3.1.85). Catalysed by fatty acid synthase, animal type: FASN; 3-oxoacyl-[acyl-carrier-protein] synthase II: 104487964.
(6) 3-Oxohexanoyl-[acp] <=> (3R)-3-Hydroxyhexanoyl-[acyl-carrier protein]. (3R)-3-Hydroxyhexanoyl-[acyl-carrier protein] + NADP+ <=> 3-Oxohexanoyl-[acp] + NADPH + H+ (R04953, EC 2.3.1.85, 1.1.1.-). Catalysed by fatty acid synthase, animal type: FASN; carbonyl reductase 4 / 3-oxoacyl-[acyl-carrier protein] reductase beta subunit: CBR4.
(7) (3R)-3-Hydroxyhexanoyl-[acyl-carrier protein] <=> trans-Hex-2-enoyl-[acp]. (3R)-3-Hydroxyhexanoyl-[acyl-carrier protein] <=> trans-Hex-2-enoyl-[acp] + H2O (R04954, EC 2.3.1.85). Catalysed by fatty acid synthase, animal type: FASN.
(8) trans-Hex-2-enoyl-[acp] <=> Hexanoyl-[acp]. Hexanoyl-[acp] + NADP+ <=> trans-Hex-2-enoyl-[acp] + NADPH + H+ (R04956, EC 2.3.1.85, 1.3.1.-). Catalysed by fatty acid synthase, animal type: FASN; mitochondrial enoyl-[acyl-carrier protein] reductase / trans-2-enoyl-CoA reductase: MECR.
(9) Hexanoyl-[acp] + Malonyl-[acyl-carrier protein] <=> 3-Oxooctanoyl-[acp]. Hexanoyl-[acp] + Malonyl-[acyl-carrier protein] <=> 3-Oxooctanoyl-[acp] + CO2 + Acyl-carrier protein (R04957, EC 2.3.1.179, 2.3.1.85). Catalysed by fatty acid synthase, animal type: FASN; 3-oxoacyl-[acyl-carrier-protein] synthase II: 104487964.
(10) 3-Oxooctanoyl-[acp] <=> (3R)-3-Hydroxyoctanoyl-[acyl-carrier protein]. (3R)-3-Hydroxyoctanoyl-[acyl-carrier protein] + NADP+ <=> 3-Oxooctanoyl-[acp] + NADPH + H+ (R04536, EC 2.3.1.85, 1.1.1.-). Catalysed by fatty acid synthase, animal type: FASN; carbonyl reductase 4 / 3-oxoacyl-[acyl-carrier protein] reductase beta subunit: CBR4.
(11) (3R)-3-Hydroxyoctanoyl-[acyl-carrier protein] <=> trans-Oct-2-enoyl-[acp]. (3R)-3-Hydroxyoctanoyl-[acyl-carrier protein] <=> trans-Oct-2-enoyl-[acp] + H2O (R04537, EC 2.3.1.85). Catalysed by fatty acid synthase, animal type: FASN.
(12) trans-Oct-2-enoyl-[acp] <=> Octanoyl-[acp]. Octanoyl-[acp] + NADP+ <=> trans-Oct-2-enoyl-[acp] + NADPH + H+ (R04959, EC 2.3.1.85, 1.3.1.-). Catalysed by fatty acid synthase, animal type: FASN; mitochondrial enoyl-[acyl-carrier protein] reductase / trans-2-enoyl-CoA reductase: MECR.
(13) Octanoyl-[acp] + Malonyl-[acyl-carrier protein] <=> 3-Oxodecanoyl-[acp]. Octanoyl-[acp] + Malonyl-[acyl-carrier protein] <=> 3-Oxodecanoyl-[acp] + CO2 + Acyl-carrier protein (R04960, EC 2.3.1.179, 2.3.1.85). Catalysed by fatty acid synthase, animal type: FASN; 3-oxoacyl-[acyl-carrier-protein] synthase II: 104487964.
(14) 3-Oxodecanoyl-[acp] <=> (3R)-3-Hydroxydecanoyl-[acyl-carrier protein]. (3R)-3-Hydroxydecanoyl-[acyl-carrier protein] + NADP+ <=> 3-Oxodecanoyl-[acp] + NADPH (R04534, EC 2.3.1.85, 1.1.1.-). Catalysed by fatty acid synthase, animal type: FASN; carbonyl reductase 4 / 3-oxoacyl-[acyl-carrier protein] reductase beta subunit: CBR4.
(15) (3R)-3-Hydroxydecanoyl-[acyl-carrier protein] <=> trans-Dec-2-enoyl-[acp]. (3R)-3-Hydroxydecanoyl-[acyl-carrier protein] <=> trans-Dec-2-enoyl-[acp] + H2O (R04535, EC 2.3.1.85). Catalysed by fatty acid synthase, animal type: FASN.
(16) trans-Dec-2-enoyl-[acp] <=> Decanoyl-[acp]. Decanoyl-[acp] + NADP+ <=> trans-Dec-2-enoyl-[acp] + NADPH + H+ (R04962, EC 2.3.1.85, 1.3.1.-). Catalysed by fatty acid synthase, animal type: FASN; mitochondrial enoyl-[acyl-carrier protein] reductase / trans-2-enoyl-CoA reductase: MECR.
(17) Decanoyl-[acp] + Malonyl-[acyl-carrier protein] <=> 3-Oxododecanoyl-[acp]. Decanoyl-[acp] + Malonyl-[acyl-carrier protein] <=> 3-Oxododecanoyl-[acp] + CO2 + Acyl-carrier protein (R04963, EC 2.3.1.179, 2.3.1.85). Catalysed by fatty acid synthase, animal type: FASN; 3-oxoacyl-[acyl-carrier-protein] synthase II: 104487964.
(18) 3-Oxododecanoyl-[acp] <=> (3R)-3-Hydroxydodecanoyl-[acyl-carrier protein]. (3R)-3-Hydroxydodecanoyl-[acyl-carrier protein] + NADP+ <=> 3-Oxododecanoyl-[acp] + NADPH + H+ (R04964, EC 2.3.1.85, 1.1.1.-). Catalysed by fatty acid synthase, animal type: FASN; carbonyl reductase 4 / 3-oxoacyl-[acyl-carrier protein] reductase beta subunit: CBR4.
(19) (3R)-3-Hydroxydodecanoyl-[acyl-carrier protein] <=> trans-Dodec-2-enoyl-[acp]. (3R)-3-Hydroxydodecanoyl-[acyl-carrier protein] <=> trans-Dodec-2-enoyl-[acp] + H2O (R04965, EC 2.3.1.85). Catalysed by fatty acid synthase, animal type: FASN.
(20) trans-Dodec-2-enoyl-[acp] <=> Dodecanoyl-[acyl-carrier protein]. Dodecanoyl-[acyl-carrier protein] + NADP+ <=> trans-Dodec-2-enoyl-[acp] + NADPH + H+ (R04725, EC 2.3.1.85, 1.3.1.-). Catalysed by fatty acid synthase, animal type: FASN; mitochondrial enoyl-[acyl-carrier protein] reductase / trans-2-enoyl-CoA reductase: MECR.
(21) Dodecanoyl-[acyl-carrier protein] + Malonyl-[acyl-carrier protein] <=> 3-Oxotetradecanoyl-[acp]. Dodecanoyl-[acyl-carrier protein] + Malonyl-[acyl-carrier protein] <=> 3-Oxotetradecanoyl-[acp] + CO2 + Acyl-carrier protein (R04726, EC 2.3.1.179, 2.3.1.85). Catalysed by fatty acid synthase, animal type: FASN; 3-oxoacyl-[acyl-carrier-protein] synthase II: 104487964.
(22) 3-Oxotetradecanoyl-[acp] <=> (3R)-3-Hydroxytetradecanoyl-[acyl-carrier protein]. (3R)-3-Hydroxytetradecanoyl-[acyl-carrier protein] + NADP+ <=> 3-Oxotetradecanoyl-[acp] + NADPH + H+ (R04566, EC 2.3.1.85, 1.1.1.-). Catalysed by fatty acid synthase, animal type: FASN; carbonyl reductase 4 / 3-oxoacyl-[acyl-carrier protein] reductase beta subunit: CBR4.
(23) (3R)-3-Hydroxytetradecanoyl-[acyl-carrier protein] <=> trans-Tetradec-2-enoyl-[acp]. (3R)-3-Hydroxytetradecanoyl-[acyl-carrier protein] <=> trans-Tetradec-2-enoyl-[acp] + H2O (R04568, EC 2.3.1.85). Catalysed by fatty acid synthase, animal type: FASN.
(24) trans-Tetradec-2-enoyl-[acp] <=> Tetradecanoyl-[acp]. Tetradecanoyl-[acp] + NADP+ <=> trans-Tetradec-2-enoyl-[acp] + NADPH + H+ (R04967, EC 2.3.1.85, 1.3.1.-). Catalysed by fatty acid synthase, animal type: FASN; mitochondrial enoyl-[acyl-carrier protein] reductase / trans-2-enoyl-CoA reductase: MECR.
(25) Tetradecanoyl-[acp] + Malonyl-[acyl-carrier protein] <=> 3-Oxohexadecanoyl-[acp]. Tetradecanoyl-[acp] + Malonyl-[acyl-carrier protein] <=> 3-Oxohexadecanoyl-[acp] + CO2 + Acyl-carrier protein (R04968, EC 2.3.1.179, 2.3.1.85). Catalysed by fatty acid synthase, animal type: FASN; 3-oxoacyl-[acyl-carrier-protein] synthase II: 104487964.
(26) 3-Oxohexadecanoyl-[acp] <=> (3R)-3-Hydroxypalmitoyl-[acyl-carrier protein]. (3R)-3-Hydroxypalmitoyl-[acyl-carrier protein] + NADP+ <=> 3-Oxohexadecanoyl-[acp] + NADPH + H+ (R04543, EC 2.3.1.85, 1.1.1.-). Catalysed by fatty acid synthase, animal type: FASN; carbonyl reductase 4 / 3-oxoacyl-[acyl-carrier protein] reductase beta subunit: CBR4.
(27) (3R)-3-Hydroxypalmitoyl-[acyl-carrier protein] <=> trans-Hexadec-2-enoyl-[acp]. (3R)-3-Hydroxypalmitoyl-[acyl-carrier protein] <=> trans-Hexadec-2-enoyl-[acp] + H2O (R04544, EC 2.3.1.85). Catalysed by fatty acid synthase, animal type: FASN.
(28) trans-Hexadec-2-enoyl-[acp] <=> Hexadecanoyl-[acp]. Hexadecanoyl-[acp] + NADP+ <=> trans-Hexadec-2-enoyl-[acp] + NADPH + H+ (R04970, EC 2.3.1.85, 1.3.1.-). Catalysed by fatty acid synthase, animal type: FASN; mitochondrial enoyl-[acyl-carrier protein] reductase / trans-2-enoyl-CoA reductase: MECR.

beta-Oxidation (module M00087, complete in this genome)
(1) Palmitoyl-CoA <=> trans-Hexadec-2-enoyl-CoA. Palmitoyl-CoA + FAD <=> trans-Hexadec-2-enoyl-CoA + FADH2 (R01279, EC 1.3.3.6, 1.3.8.7, 1.3.8.8). Catalysed by acyl-CoA oxidase: ACOX3 (104488153), ACOX1 (104494227); acyl-CoA dehydrogenase: ACADM (104494857); long-chain-acyl-CoA dehydrogenase: ACADL (104487905).
(2) trans-Hexadec-2-enoyl-CoA <=> (S)-3-Hydroxyhexadecanoyl-CoA. (S)-3-Hydroxyhexadecanoyl-CoA <=> trans-Hexadec-2-enoyl-CoA + H2O (R04738, EC 4.2.1.17). Catalysed by enoyl-CoA hydratase: ECHS1 (104491894); enoyl-CoA hydratase / 3-hydroxyacyl-CoA dehydrogenase / 3,2-trans-enoyl-CoA isomerase: EHHADH (104495582); enoyl-CoA hydratase / long-chain 3-hydroxyacyl-CoA dehydrogenase: HADHA (104493296).
(3) (S)-3-Hydroxyhexadecanoyl-CoA <=> 3-Oxopalmitoyl-CoA. (S)-3-Hydroxyhexadecanoyl-CoA + NAD+ <=> 3-Oxopalmitoyl-CoA + NADH + H+ (R04737, EC 1.1.1.211, 1.1.1.35). Catalysed by 3-hydroxyacyl-CoA dehydrogenase: HADH (104496256); enoyl-CoA hydratase / 3-hydroxyacyl-CoA dehydrogenase / 3,2-trans-enoyl-CoA isomerase: EHHADH; enoyl-CoA hydratase / long-chain 3-hydroxyacyl-CoA dehydrogenase: HADHA.
(4) 3-Oxopalmitoyl-CoA <=> Tetradecanoyl-CoA + Acetyl-CoA. Tetradecanoyl-CoA + Acetyl-CoA <=> CoA + 3-Oxopalmitoyl-CoA (R03991, EC 2.3.1.16). Catalysed by acetyl-CoA acyltransferase 2: 104488940, ACAA2 (104496984); acetyl-CoA acyltransferase: 104502166; acetyl-CoA acyltransferase 1: ACAA1 (104487862).
(5) Tetradecanoyl-CoA <=> trans-Tetradec-2-enoyl-CoA. Tetradecanoyl-CoA + FAD <=> trans-Tetradec-2-enoyl-CoA + FADH2 (R03990, EC 1.3.3.6, 1.3.8.7, 1.3.8.8). Catalysed by acyl-CoA oxidase: ACOX3, ACOX1; acyl-CoA dehydrogenase: ACADM; long-chain-acyl-CoA dehydrogenase: ACADL.
(6) trans-Tetradec-2-enoyl-CoA <=> (S)-3-Hydroxytetradecanoyl-CoA. (S)-3-Hydroxytetradecanoyl-CoA <=> trans-Tetradec-2-enoyl-CoA + H2O (R04740, EC 4.2.1.17). Catalysed by enoyl-CoA hydratase: ECHS1; enoyl-CoA hydratase / 3-hydroxyacyl-CoA dehydrogenase / 3,2-trans-enoyl-CoA isomerase: EHHADH; enoyl-CoA hydratase / long-chain 3-hydroxyacyl-CoA dehydrogenase: HADHA.
(7) (S)-3-Hydroxytetradecanoyl-CoA <=> 3-Oxotetradecanoyl-CoA. (S)-3-Hydroxytetradecanoyl-CoA + NAD+ <=> 3-Oxotetradecanoyl-CoA + NADH (R04739, EC 1.1.1.211, 1.1.1.35). Catalysed by 3-hydroxyacyl-CoA dehydrogenase: HADH; enoyl-CoA hydratase / 3-hydroxyacyl-CoA dehydrogenase / 3,2-trans-enoyl-CoA isomerase: EHHADH; enoyl-CoA hydratase / long-chain 3-hydroxyacyl-CoA dehydrogenase: HADHA.
(8) 3-Oxotetradecanoyl-CoA <=> Lauroyl-CoA + Acetyl-CoA. Lauroyl-CoA + Acetyl-CoA <=> CoA + 3-Oxotetradecanoyl-CoA (R03858, EC 2.3.1.16). Catalysed by acetyl-CoA acyltransferase 2: 104488940, ACAA2; acetyl-CoA acyltransferase: 104502166; acetyl-CoA acyltransferase 1: ACAA1.
(9) Lauroyl-CoA <=> 2-trans-Dodecenoyl-CoA. Lauroyl-CoA + FAD <=> 2-trans-Dodecenoyl-CoA + FADH2 (R03857, EC 1.3.3.6, 1.3.8.7, 1.3.8.8). Catalysed by acyl-CoA oxidase: ACOX3, ACOX1; acyl-CoA dehydrogenase: ACADM; long-chain-acyl-CoA dehydrogenase: ACADL.
(10) 2-trans-Dodecenoyl-CoA <=> (S)-3-Hydroxydodecanoyl-CoA. (S)-3-Hydroxydodecanoyl-CoA <=> 2-trans-Dodecenoyl-CoA + H2O (R04170, EC 4.2.1.17). Catalysed by enoyl-CoA hydratase: ECHS1; enoyl-CoA hydratase / 3-hydroxyacyl-CoA dehydrogenase / 3,2-trans-enoyl-CoA isomerase: EHHADH; enoyl-CoA hydratase / long-chain 3-hydroxyacyl-CoA dehydrogenase: HADHA.
(11) (S)-3-Hydroxydodecanoyl-CoA <=> 3-Oxododecanoyl-CoA. (S)-3-Hydroxydodecanoyl-CoA + NAD+ <=> 3-Oxododecanoyl-CoA + NADH + H+ (R04741, EC 1.1.1.211, 1.1.1.35). Catalysed by 3-hydroxyacyl-CoA dehydrogenase: HADH; enoyl-CoA hydratase / 3-hydroxyacyl-CoA dehydrogenase / 3,2-trans-enoyl-CoA isomerase: EHHADH; enoyl-CoA hydratase / long-chain 3-hydroxyacyl-CoA dehydrogenase: HADHA.
(12) 3-Oxododecanoyl-CoA <=> Decanoyl-CoA + Acetyl-CoA. Decanoyl-CoA + Acetyl-CoA <=> CoA + 3-Oxododecanoyl-CoA (R04742, EC 2.3.1.16). Catalysed by acetyl-CoA acyltransferase 2: 104488940, ACAA2; acetyl-CoA acyltransferase: 104502166; acetyl-CoA acyltransferase 1: ACAA1.
(13) Decanoyl-CoA <=> trans-Dec-2-enoyl-CoA. Decanoyl-CoA + FAD <=> trans-Dec-2-enoyl-CoA + FADH2 (R04754, EC 1.3.3.6, 1.3.8.7, 1.3.8.8). Catalysed by acyl-CoA oxidase: ACOX3, ACOX1; acyl-CoA dehydrogenase: ACADM; long-chain-acyl-CoA dehydrogenase: ACADL.
(14) trans-Dec-2-enoyl-CoA <=> (S)-Hydroxydecanoyl-CoA. (S)-Hydroxydecanoyl-CoA <=> trans-Dec-2-enoyl-CoA + H2O (R04744, EC 4.2.1.17). Catalysed by enoyl-CoA hydratase: ECHS1; enoyl-CoA hydratase / 3-hydroxyacyl-CoA dehydrogenase / 3,2-trans-enoyl-CoA isomerase: EHHADH; enoyl-CoA hydratase / long-chain 3-hydroxyacyl-CoA dehydrogenase: HADHA.
(15) (S)-Hydroxydecanoyl-CoA <=> 3-Oxodecanoyl-CoA. (S)-Hydroxydecanoyl-CoA + NAD+ <=> 3-Oxodecanoyl-CoA + NADH + H+ (R04743, EC 1.1.1.211, 1.1.1.35). Catalysed by 3-hydroxyacyl-CoA dehydrogenase: HADH; enoyl-CoA hydratase / 3-hydroxyacyl-CoA dehydrogenase / 3,2-trans-enoyl-CoA isomerase: EHHADH; enoyl-CoA hydratase / long-chain 3-hydroxyacyl-CoA dehydrogenase: HADHA.
(16) 3-Oxodecanoyl-CoA <=> Octanoyl-CoA + Acetyl-CoA. Octanoyl-CoA + Acetyl-CoA <=> CoA + 3-Oxodecanoyl-CoA (R03778, EC 2.3.1.16). Catalysed by acetyl-CoA acyltransferase 2: 104488940, ACAA2; acetyl-CoA acyltransferase: 104502166; acetyl-CoA acyltransferase 1: ACAA1.
(17) Octanoyl-CoA <=> trans-Oct-2-enoyl-CoA. Octanoyl-CoA + FAD <=> trans-Oct-2-enoyl-CoA + FADH2 (R03777, EC 1.3.3.6, 1.3.8.7, 1.3.8.8). Catalysed by acyl-CoA oxidase: ACOX3, ACOX1; acyl-CoA dehydrogenase: ACADM; long-chain-acyl-CoA dehydrogenase: ACADL.
(18) trans-Oct-2-enoyl-CoA <=> (S)-3-Hydroxyoctanoyl-CoA. (S)-3-Hydroxyoctanoyl-CoA <=> trans-Oct-2-enoyl-CoA + H2O (R04746, EC 4.2.1.17). Catalysed by enoyl-CoA hydratase: ECHS1; enoyl-CoA hydratase / 3-hydroxyacyl-CoA dehydrogenase / 3,2-trans-enoyl-CoA isomerase: EHHADH; enoyl-CoA hydratase / long-chain 3-hydroxyacyl-CoA dehydrogenase: HADHA.
(19) (S)-3-Hydroxyoctanoyl-CoA <=> 3-Oxooctanoyl-CoA. (S)-3-Hydroxyoctanoyl-CoA + NAD+ <=> 3-Oxooctanoyl-CoA + NADH + H+ (R04745, EC 1.1.1.211, 1.1.1.35). Catalysed by 3-hydroxyacyl-CoA dehydrogenase: HADH; enoyl-CoA hydratase / 3-hydroxyacyl-CoA dehydrogenase / 3,2-trans-enoyl-CoA isomerase: EHHADH; enoyl-CoA hydratase / long-chain 3-hydroxyacyl-CoA dehydrogenase: HADHA.
(20) 3-Oxooctanoyl-CoA <=> Hexanoyl-CoA + Acetyl-CoA. Hexanoyl-CoA + Acetyl-CoA <=> CoA + 3-Oxooctanoyl-CoA (R04747, EC 2.3.1.16). Catalysed by acetyl-CoA acyltransferase 2: 104488940, ACAA2; acetyl-CoA acyltransferase: 104502166; acetyl-CoA acyltransferase 1: ACAA1.
(21) Hexanoyl-CoA <=> trans-Hex-2-enoyl-CoA. Hexanoyl-CoA + FAD <=> trans-Hex-2-enoyl-CoA + FADH2 (R04751, EC 1.3.3.6, 1.3.8.1, 1.3.8.5, 1.3.8.7, 1.3.8.8). Catalysed by acyl-CoA oxidase: ACOX3, ACOX1; butyryl-CoA dehydrogenase: ACADS (104495262); acyl-CoA dehydrogenase: ACADM; long-chain-acyl-CoA dehydrogenase: ACADL; short-chain 2-methylacyl-CoA dehydrogenase: ACADSB (104489674).
(22) trans-Hex-2-enoyl-CoA <=> (S)-Hydroxyhexanoyl-CoA. (S)-Hydroxyhexanoyl-CoA <=> trans-Hex-2-enoyl-CoA + H2O (R04749, EC 4.2.1.17). Catalysed by enoyl-CoA hydratase: ECHS1; enoyl-CoA hydratase / 3-hydroxyacyl-CoA dehydrogenase / 3,2-trans-enoyl-CoA isomerase: EHHADH; enoyl-CoA hydratase / long-chain 3-hydroxyacyl-CoA dehydrogenase: HADHA.
(23) (S)-Hydroxyhexanoyl-CoA <=> 3-Oxohexanoyl-CoA. (S)-Hydroxyhexanoyl-CoA + NAD+ <=> 3-Oxohexanoyl-CoA + NADH + H+ (R04748, EC 1.1.1.211, 1.1.1.35). Catalysed by 3-hydroxyacyl-CoA dehydrogenase: HADH; enoyl-CoA hydratase / 3-hydroxyacyl-CoA dehydrogenase / 3,2-trans-enoyl-CoA isomerase: EHHADH; enoyl-CoA hydratase / long-chain 3-hydroxyacyl-CoA dehydrogenase: HADHA.
(24) 3-Oxohexanoyl-CoA <=> Butanoyl-CoA + Acetyl-CoA. Acetyl-CoA + Butanoyl-CoA <=> CoA + 3-Oxohexanoyl-CoA (R01177, EC 2.3.1.16, 2.3.1.9). Catalysed by acetyl-CoA C-acetyltransferase: ACAT1 (104491578), ACAT2 (104496107); acetyl-CoA acyltransferase 2: 104488940, ACAA2; acetyl-CoA acyltransferase: 104502166; acetyl-CoA acyltransferase 1: ACAA1.
(25) Butanoyl-CoA <=> Crotonoyl-CoA. Butanoyl-CoA + FAD <=> FADH2 + Crotonoyl-CoA (R01175, EC 1.3.3.6, 1.3.8.1, 1.3.8.7). Catalysed by acyl-CoA oxidase: ACOX3, ACOX1; butyryl-CoA dehydrogenase: ACADS; acyl-CoA dehydrogenase: ACADM; short-chain 2-methylacyl-CoA dehydrogenase: ACADSB.
(26) Crotonoyl-CoA <=> (S)-3-Hydroxybutanoyl-CoA. (S)-3-Hydroxybutanoyl-CoA <=> Crotonoyl-CoA + H2O (R03026, EC 4.2.1.17). Catalysed by enoyl-CoA hydratase: ECHS1; enoyl-CoA hydratase / 3-hydroxyacyl-CoA dehydrogenase / 3,2-trans-enoyl-CoA isomerase: EHHADH; enoyl-CoA hydratase / long-chain 3-hydroxyacyl-CoA dehydrogenase: HADHA.
(27) (S)-3-Hydroxybutanoyl-CoA <=> Acetoacetyl-CoA. (S)-3-Hydroxybutanoyl-CoA + NAD+ <=> Acetoacetyl-CoA + NADH + H+ (R01975, EC 1.1.1.35). Catalysed by 3-hydroxyacyl-CoA dehydrogenase: HADH; enoyl-CoA hydratase / 3-hydroxyacyl-CoA dehydrogenase / 3,2-trans-enoyl-CoA isomerase: EHHADH.
(28) Acetoacetyl-CoA <=> Acetyl-CoA. 2 Acetyl-CoA <=> CoA + Acetoacetyl-CoA (R00238, EC 2.3.1.16, 2.3.1.9). Catalysed by acetyl-CoA C-acetyltransferase: ACAT1, ACAT2; acetyl-CoA acyltransferase 2: 104488940, ACAA2; acetyl-CoA acyltransferase: 104502166; acetyl-CoA acyltransferase 1: ACAA1.

Fatty acid elongation in mitochondria (module M00085, complete in this genome)
(1) Acyl-CoA + Acetyl-CoA => 3-Oxoacyl-CoA. Acyl-CoA + Acetyl-CoA <=> CoA + 3-Oxoacyl-CoA (R00391, EC 2.3.1.16). Catalysed by acetyl-CoA acyltransferase 2: 104488940, ACAA2; acetyl-CoA acyltransferase: 104502166.
(2) 3-Oxoacyl-CoA => (3S)-3-Hydroxyacyl-CoA. (3S)-3-Hydroxyacyl-CoA + NAD+ <=> 3-Oxoacyl-CoA + NADH + H+ (R01778, EC 1.1.1.211, 1.1.1.35). Catalysed by 3-hydroxyacyl-CoA dehydrogenase: HADH; enoyl-CoA hydratase / long-chain 3-hydroxyacyl-CoA dehydrogenase: HADHA.
(3) (3S)-3-Hydroxyacyl-CoA => trans-2,3-Dehydroacyl-CoA. (3S)-3-Hydroxyacyl-CoA <=> trans-2,3-Dehydroacyl-CoA + H2O (R02685, EC 4.2.1.17). Catalysed by enoyl-CoA hydratase: ECHS1; enoyl-CoA hydratase / long-chain 3-hydroxyacyl-CoA dehydrogenase: HADHA.
(4) trans-2,3-Dehydroacyl-CoA => Acyl-CoA. Acyl-CoA + NADP+ <=> trans-2,3-Dehydroacyl-CoA + NADPH + H+ (R07162, EC 1.3.1.38). Catalysed by mitochondrial enoyl-[acyl-carrier protein] reductase / trans-2-enoyl-CoA reductase: MECR.
(5) From the substrate of step 1: Butanoyl-CoA + Acetyl-CoA <=> 3-Oxohexanoyl-CoA. Reaction R01177 (ACAT1, ACAT2, 104488940, ACAA2, 104502166, ACAA1), as in step 24 of module M00087.
(6) 3-Oxohexanoyl-CoA <=> (S)-Hydroxyhexanoyl-CoA. Reaction R04748 (HADH, EHHADH, HADHA), as in step 23 of module M00087.
(7) (S)-Hydroxyhexanoyl-CoA <=> trans-Hex-2-enoyl-CoA. Reaction R04749 (ECHS1, EHHADH, HADHA), as in step 22 of module M00087.
(8) trans-Hex-2-enoyl-CoA <=> Hexanoyl-CoA. trans-Hex-2-enoyl-CoA + NADPH + H+ <=> Hexanoyl-CoA + NADP+ (R06985, EC 1.3.1.38). Catalysed by mitochondrial enoyl-[acyl-carrier protein] reductase / trans-2-enoyl-CoA reductase: MECR.
(9) Hexanoyl-CoA + Acetyl-CoA <=> 3-Oxooctanoyl-CoA. Reaction R04747 (104488940, ACAA2, 104502166, ACAA1), as in step 20 of module M00087.
(10) 3-Oxooctanoyl-CoA <=> (S)-3-Hydroxyoctanoyl-CoA. Reaction R04745 (HADH, EHHADH, HADHA), as in step 19 of module M00087.
(11) (S)-3-Hydroxyoctanoyl-CoA <=> trans-Oct-2-enoyl-CoA. Reaction R04746 (ECHS1, EHHADH, HADHA), as in step 18 of module M00087.
(12) trans-Oct-2-enoyl-CoA <=> Octanoyl-CoA. Octanoyl-CoA + NADP+ <=> trans-Oct-2-enoyl-CoA + NADPH + H+ (R03776, EC 1.3.1.38). Catalysed by mitochondrial enoyl-[acyl-carrier protein] reductase / trans-2-enoyl-CoA reductase: MECR.
(13) Octanoyl-CoA + Acetyl-CoA <=> 3-Oxodecanoyl-CoA. Reaction R03778 (104488940, ACAA2, 104502166, ACAA1), as in step 16 of module M00087.
(14) 3-Oxodecanoyl-CoA <=> (S)-Hydroxydecanoyl-CoA. Reaction R04743 (HADH, EHHADH, HADHA), as in step 15 of module M00087.
(15) (S)-Hydroxydecanoyl-CoA <=> trans-Dec-2-enoyl-CoA. Reaction R04744 (ECHS1, EHHADH, HADHA), as in step 14 of module M00087.
(16) trans-Dec-2-enoyl-CoA <=> Decanoyl-CoA. Decanoyl-CoA + NADP+ <=> trans-Dec-2-enoyl-CoA + NADPH + H+ (R04753, EC 1.3.1.38). Catalysed by mitochondrial enoyl-[acyl-carrier protein] reductase / trans-2-enoyl-CoA reductase: MECR.
(17) Decanoyl-CoA + Acetyl-CoA <=> 3-Oxododecanoyl-CoA. Reaction R04742 (104488940, ACAA2, 104502166, ACAA1), as in step 12 of module M00087.
(18) 3-Oxododecanoyl-CoA <=> (S)-3-Hydroxydodecanoyl-CoA. Reaction R04741 (HADH, EHHADH, HADHA), as in step 11 of module M00087.
(19) (S)-3-Hydroxydodecanoyl-CoA <=> 2-trans-Dodecenoyl-CoA. Reaction R04170 (ECHS1, EHHADH, HADHA), as in step 10 of module M00087.
(20) 2-trans-Dodecenoyl-CoA <=> Lauroyl-CoA. Lauroyl-CoA + NADP+ <=> 2-trans-Dodecenoyl-CoA + NADPH + H+ (R03856, EC 1.3.1.38). Catalysed by mitochondrial enoyl-[acyl-carrier protein] reductase / trans-2-enoyl-CoA reductase: MECR.
(21) Lauroyl-CoA + Acetyl-CoA <=> 3-Oxotetradecanoyl-CoA. Reaction R03858 (104488940, ACAA2, 104502166, ACAA1), as in step 8 of module M00087.
(22) 3-Oxotetradecanoyl-CoA <=> (S)-3-Hydroxytetradecanoyl-CoA. Reaction R04739 (HADH, EHHADH, HADHA), as in step 7 of module M00087.
(23) (S)-3-Hydroxytetradecanoyl-CoA <=> trans-Tetradec-2-enoyl-CoA. Reaction R04740 (ECHS1, EHHADH, HADHA), as in step 6 of module M00087.
(24) trans-Tetradec-2-enoyl-CoA <=> Tetradecanoyl-CoA. Tetradecanoyl-CoA + NADP+ <=> trans-Tetradec-2-enoyl-CoA + NADPH + H+ (R03989, EC 1.3.1.38). Catalysed by mitochondrial enoyl-[acyl-carrier protein] reductase / trans-2-enoyl-CoA reductase: MECR.
(25) Tetradecanoyl-CoA + Acetyl-CoA <=> 3-Oxopalmitoyl-CoA. Reaction R03991 (104488940, ACAA2, 104502166, ACAA1), as in step 4 of module M00087.
(26) 3-Oxopalmitoyl-CoA <=> (S)-3-Hydroxyhexadecanoyl-CoA. Reaction R04737 (HADH, EHHADH, HADHA), as in step 3 of module M00087.
(27) (S)-3-Hydroxyhexadecanoyl-CoA <=> trans-Hexadec-2-enoyl-CoA. Reaction R04738 (ECHS1, EHHADH, HADHA), as in step 2 of module M00087.
(28) trans-Hexadec-2-enoyl-CoA <=> Palmitoyl-CoA. Palmitoyl-CoA + NADP+ <=> trans-Hexadec-2-enoyl-CoA + NADPH + H+ (R01278, EC 1.3.1.38). Catalysed by mitochondrial enoyl-[acyl-carrier protein] reductase / trans-2-enoyl-CoA reductase: MECR.

N-glycan precursor biosynthesis (module M00055, complete in this genome)
(1) Dolichyl phosphate <=> N-Acetyl-D-glucosaminyldiphosphodolichol. UDP-N-acetyl-alpha-D-glucosamine + Dolichyl phosphate <=> UMP + N-Acetyl-D-glucosaminyldiphosphodolichol (R05969, EC 2.7.8.15). Catalysed by UDP-N-acetylglucosamine--dolichyl-phosphate N-acetylglucosaminephosphotransferase: DPAGT1 (104489565).
(2) N-Acetyl-D-glucosaminyldiphosphodolichol <=> N,N'-Chitobiosyldiphosphodolichol. UDP-N-acetyl-D-glucosamine + N-Acetyl-D-glucosaminyldiphosphodolichol <=> UDP + N,N'-Chitobiosyldiphosphodolichol (R05970, EC 2.4.1.141). Catalysed by beta-1,4-N-acetylglucosaminyltransferase: ALG13 (104495791); beta-1,4-N-acetylglucosaminyltransferase: ALG14 (104493499).
(3) N,N'-Chitobiosyldiphosphodolichol <=> (GlcNAc)2 (Man)1 (PP-Dol)1. GDP-D-mannose + N,N'-Chitobiosyldiphosphodolichol <=> GDP + G00003 (R05972, EC 2.4.1.142). Catalysed by beta-1,4-mannosyltransferase: ALG1 (104493725).
(4) (GlcNAc)2 (Man)1 (PP-Dol)1 <=> (GlcNAc)2 (Man)2 (PP-Dol)1. GDP-D-mannose + G00003 <=> GDP + G00004 (R05973, EC 2.4.1.132). Catalysed by alpha-1,3/alpha-1,6-mannosyltransferase: ALG2 (104490288).
(5) (GlcNAc)2 (Man)2 (PP-Dol)1 <=> (GlcNAc)2 (Man)3 (PP-Dol)1. GDP-D-mannose + G00004 <=> GDP + G00005 (R06238, EC 2.4.1.257). Catalysed by alpha-1,3/alpha-1,6-mannosyltransferase: ALG2.
(6) (GlcNAc)2 (Man)3 (PP-Dol)1 <=> (GlcNAc)2 (Man)4 (PP-Dol)1. G00005 + GDP-D-mannose <=> G10526 + GDP (R06127, EC 2.4.1.131). Catalysed by alpha-1,2-mannosyltransferase: ALG11 (104495475).
(7) (GlcNAc)2 (Man)4 (PP-Dol)1 <=> (GlcNAc)2 (Man)5 (PP-Dol)1. G10526 + GDP-D-mannose <=> G00006 + GDP (R06128, EC 2.4.1.131). Catalysed by alpha-1,2-mannosyltransferase: ALG11.
(8) (GlcNAc)2 (Man)5 (PP-Dol)1 <=> (GlcNAc)2 (Man)6 (PP-Dol)1. Dolichyl phosphate D-mannose + G00006 <=> Dolichyl phosphate + G10595 (R06258, EC 2.4.1.258). Catalysed by alpha-1,3-mannosyltransferase: ALG3 (104492955).
(9) (GlcNAc)2 (Man)6 (PP-Dol)1 <=> (GlcNAc)2 (Man)7 (PP-Dol)1. Dolichyl phosphate D-mannose + G10595 <=> Dolichyl phosphate + G10596 (R06259, EC 2.4.1.259). Catalysed by alpha-1,2-mannosyltransferase: ALG9 (104501943).
(10) (GlcNAc)2 (Man)7 (PP-Dol)1 <=> (GlcNAc)2 (Man)8 (PP-Dol)1. Dolichyl phosphate D-mannose + G10596 <=> Dolichyl phosphate + G10597 (R06260, EC 2.4.1.260). Catalysed by alpha-1,6-mannosyltransferase: ALG12 (104501772).
(11) (GlcNAc)2 (Man)8 (PP-Dol)1 <=> (GlcNAc)2 (Man)9 (PP-Dol)1. Dolichyl phosphate D-mannose + G10597 <=> Dolichyl phosphate + G00007 (R06261, EC 2.4.1.261). Catalysed by alpha-1,2-mannosyltransferase: ALG9.
(12) From the substrate of step 1: Dolichyl phosphate <=> Dolichyl beta-D-glucosyl phosphate. UDP-glucose + Dolichyl phosphate <=> UDP + Dolichyl beta-D-glucosyl phosphate (R01005, EC 2.4.1.117). Catalysed by dolichyl-phosphate beta-glucosyltransferase: ALG5 (104502389).
(13) Dolichyl beta-D-glucosyl phosphate + (GlcNAc)2 (Man)9 (PP-Dol)1 <=> (Glc)1 (GlcNAc)2 (Man)9 (PP-Dol)1. Dolichyl D-glucosyl phosphate + G00007 <=> Dolichyl phosphate + G10598 (R06262, EC 2.4.1.267). Catalysed by alpha-1,3-glucosyltransferase: ALG6 (104496458).
(14) (Glc)1 (GlcNAc)2 (Man)9 (PP-Dol)1 <=> (Glc)2 (GlcNAc)2 (Man)9 (PP-Dol)1. Dolichyl D-glucosyl phosphate + G10598 <=> Dolichyl phosphate + G10599 (R06263, EC 2.4.1.265). Catalysed by alpha-1,3-glucosyltransferase: ALG8 (104497206).
(15) (Glc)2 (GlcNAc)2 (Man)9 (PP-Dol)1 <=> (Glc)3 (GlcNAc)2 (Man)9 (PP-Dol)1. Dolichyl D-glucosyl phosphate + G10599 <=> Dolichyl phosphate + G00008 (R06264, EC 2.4.1.256). Catalysed by alpha-1,2-glucosyltransferase: 104497549.

Pentose phosphate pathway (Pentose phosphate cycle) (module M00004, complete in this genome)
(1) beta-D-Glucose 6-phosphate <=> D-Glucono-1,5-lactone 6-phosphate. beta-D-Glucose 6-phosphate + NADP+ <=> D-Glucono-1,5-lactone 6-phosphate + NADPH + H+ (R02736, EC 1.1.1.363, 1.1.1.49). Catalysed by hexose-6-phosphate dehydrogenase: H6PD (104496113).
(2) D-Glucono-1,5-lactone 6-phosphate <=> 6-Phospho-D-gluconate. D-Glucono-1,5-lactone 6-phosphate + H2O <=> 6-Phospho-D-gluconate (R02035, EC 3.1.1.31). Catalysed by hexose-6-phosphate dehydrogenase: H6PD.
(3) 6-Phospho-D-gluconate <=> D-Ribulose 5-phosphate. 6-Phospho-D-gluconate + NADP+ <=> D-Ribulose 5-phosphate + CO2 + NADPH + H+ (R01528, EC 1.1.1.44). Catalysed by 6-phosphogluconate dehydrogenase: PGD (104488132). Alternatively: 6-Phospho-D-gluconate + NAD+ <=> D-Ribulose 5-phosphate + CO2 + NADH + H+ (R10221, EC 1.1.1.343). Catalysed by 6-phosphogluconate dehydrogenase: PGD.
(4) D-Ribulose 5-phosphate <=> D-Xylulose 5-phosphate (R01529, EC 5.1.3.1). Catalysed by ribulose-phosphate 3-epimerase: 104502055.
(5) From the product of step 3: D-Ribulose 5-phosphate <=> D-Ribose 5-phosphate. D-Ribose 5-phosphate <=> D-Ribulose 5-phosphate (R01056, EC 5.3.1.6). Catalysed by ribose 5-phosphate isomerase A: RPIA (104489941).
(6) D-Ribose 5-phosphate + D-Xylulose 5-phosphate <=> Sedoheptulose 7-phosphate + D-Glyceraldehyde 3-phosphate. Sedoheptulose 7-phosphate + D-Glyceraldehyde 3-phosphate <=> D-Ribose 5-phosphate + D-Xylulose 5-phosphate (R01641, EC 2.2.1.1). Catalysed by transketolase: TKT (104501954).
(7) Sedoheptulose 7-phosphate + D-Glyceraldehyde 3-phosphate <=> D-Erythrose 4-phosphate + D-Fructose 6-phosphate (R08575, EC 2.2.1.2). Catalysed by transaldolase: TALDO1 (104491134).
(8) D-Erythrose 4-phosphate + D-Xylulose 5-phosphate <=> D-Fructose 6-phosphate + D-Glyceraldehyde 3-phosphate. D-Fructose 6-phosphate + D-Glyceraldehyde 3-phosphate <=> D-Erythrose 4-phosphate + D-Xylulose 5-phosphate (R01067, EC 2.2.1.1). Catalysed by transketolase: TKT.
(9) D-Fructose 6-phosphate <=> alpha-D-Glucose 6-phosphate. alpha-D-Glucose 6-phosphate <=> D-Fructose 6-phosphate (R13199, EC 5.3.1.9). Catalysed by glucose-6-phosphate isomerase: GPI (104488091).
(10) alpha-D-Glucose 6-phosphate <=> beta-D-Glucose 6-phosphate (R02739, EC 5.3.1.9). Catalysed by glucose-6-phosphate isomerase: GPI.

Glycolysis (Embden-Meyerhof pathway), glucose => pyruvate (module M00001, complete in this genome)
(1) alpha-D-Glucose <=> alpha-D-Glucose 6-phosphate. ATP + alpha-D-Glucose <=> ADP + alpha-D-Glucose 6-phosphate (R01786, EC 2.7.1.1). Catalysed by hexokinase: HK2 (104493166), HKDC1 (104495701), HK1 (104499385).
(2) alpha-D-Glucose 6-phosphate <=> D-Fructose 6-phosphate. Reaction R13199 (GPI), as in step 9 of module M00004.
(3) D-Fructose 6-phosphate <=> D-Fructose 1,6-bisphosphate. ATP + D-Fructose 6-phosphate <=> ADP + D-Fructose 1,6-bisphosphate (R00756, EC 2.7.1.11). Catalysed by 6-phosphofructokinase 1: PFKL (104495504), PFKP (104498638).
(4) D-Fructose 1,6-bisphosphate <=> Glycerone phosphate + D-Glyceraldehyde 3-phosphate (R01068, EC 4.1.2.13). Catalysed by fructose-bisphosphate aldolase, class I: ALDOB (104497354).
(5) Glycerone phosphate <=> D-Glyceraldehyde 3-phosphate. D-Glyceraldehyde 3-phosphate <=> Glycerone phosphate (R01015, EC 5.3.1.1). Catalysed by triosephosphate isomerase (TIM): TPI1 (104497471).
(6) D-Glyceraldehyde 3-phosphate <=> 3-Phospho-D-glyceroyl phosphate. D-Glyceraldehyde 3-phosphate + Orthophosphate + NAD+ <=> 3-Phospho-D-glyceroyl phosphate + NADH + H+ (R01061, EC 1.2.1.12). Catalysed by glyceraldehyde 3-phosphate dehydrogenase (phosphorylating): GAPDH (104489518).
(7) 3-Phospho-D-glyceroyl phosphate <=> 3-Phospho-D-glycerate. ATP + 3-Phospho-D-glycerate <=> ADP + 3-Phospho-D-glyceroyl phosphate (R01512, EC 2.7.2.3). Catalysed by phosphoglycerate kinase: PGK1 (104491587).
(8) 3-Phospho-D-glycerate <=> 2-Phospho-D-glycerate. 2-Phospho-D-glycerate <=> 3-Phospho-D-glycerate (R01518, EC 5.4.2.11). Catalysed by 2,3-bisphosphoglycerate-dependent phosphoglycerate mutase: PGAM1 (104494898); bisphosphoglycerate/phosphoglycerate mutase: BPGM (104489910).
